Valine, leucine, and isoleucine metabolism in Morganella morganii
Subsystem of Morganella_morganii_subsp_morganii_KT (opencobra/cobratoolbox), a genome-scale metabolic model of Morganella morganii. It holds 27 reactions and 23 genes.

- (R)-2,3-Dihydroxy-3-methylbutanoate → 3-methyl-2-oxobutanoate + H2O in the cytosol. dihydroxy-acid dehydratase (2,3-dihydroxy-3-methylbutanoate) (EC 4.2.1.9), encoded by 1124991.3.peg.7.
- 3-Carboxy-3-hydroxy-4-methylpentanoate + CoA + H+ ⇌ 3-methyl-2-oxobutanoate + Acetyl-CoA + H2O in the cytosol. 3-methyl-2-oxobutanoate synthase, encoded by 1124991.3.peg.3306.
- 3-methyl-2-oxobutanoate + CoA + NAD+ → CO2 + isobutyryl-CoA(4-) + NADH in the cytosol. 2-oxoisovalerate dehydrogenase (acylating; 3-methyl-2-oxobutanoate) (EC 1.2.1.25), no gene assigned.
- 2 isobutyryl-CoA(4-) + O2 → 2 2-Methylprop-2-enoyl-CoA + 2 H2O in the cytosol. acyl-CoA dehydrogenase (Isobutiryl-CoA) (EC 1.3.99.2), encoded by g.24411.CDS.2052.
- 2-Oxoglutarate + L-valine ⇌ 3-methyl-2-oxobutanoate + L-glutamate(1-) in the cytosol. Valine Transaminase (EC 2.6.1.42, 2.6.1.6), encoded by 1124991.3.peg.6.
- 2-Oxoglutarate + L-isoleucine ⇌ 3-methyl-2-oxopentanoate + L-glutamate(1-) in the cytosol. Isoleucine Transaminase (EC 2.6.1.42), encoded by 1124991.3.peg.6.
- 3-methyl-2-oxopentanoate + CoA + NAD+ → 2-methylbutanoyl-CoA(4-) + CO2 + NADH in the cytosol. 2-oxoisovalerate dehydrogenase (acylating; 3-methyl-2-oxopentanoate) (EC 1.2.1, 1.2.1.25), no gene assigned.
- 2 2-methylbutanoyl-CoA(4-) + O2 → 2 2-methylcrotonoyl-CoA(4-) + 2 H2O in the cytosol. (S)-2-methylbutanoyl-CoA:oxygen 2,3-oxidoreductase (EC 1.3.99.2), encoded by g.24411.CDS.2052.
- 2-Oxoglutarate + L-leucine ⇌ 4-methyl-2-oxopentanoate + L-glutamate(1-) in the cytosol. Leucine Transaminase (EC 2.6.1.42, 2.6.1.6, 2.6.1.67), encoded by 1124991.3.peg.6.
- 4-methyl-2-oxopentanoate + CoA + NAD+ ⇌ CO2 + Isovaleryl-CoA + NADH in the cytosol. 2-oxoisovalerate dehydrogenase (acylating; 4-methyl-2-oxopentaoate) (EC 1.2.1, 1.2.1.25), encoded by unknown gene.
- 3-hydroxy-2-methylpropanoate + NAD+ → 2-methyl-3-oxopropanoate + H+ + NADH in the cytosol. 3 hydroxyisobutyrate dehydrogenase, encoded by g.24411.CDS.3335 or g.24411.CDS.751.
- 3-Carboxy-2-hydroxy-4-methylpentanoate + NAD+ ⇌ 3-Carboxy-4-methyl-2-oxopentanoate + H+ + NADH in the cytosol. 3-isopropylmalate dehydrogenase (EC 1.1.1.85), encoded by 1124991.3.peg.3305.
- 3-Carboxy-4-methyl-2-oxopentanoate + H+ → 4-methyl-2-oxopentanoate + CO2 in the cytosol. 2-Oxo-4-methyl-3-carboxypentanoate decarboxylation (EC 1.1.1.85), encoded by g.24411.CDS.3096.
- 3-Carboxy-2-hydroxy-4-methylpentanoate ⇌ 2-Isopropylmaleate + H2O in the cytosol. 3-isopropylmalate dehydratase (EC 4.2.1.33), encoded by 1124991.3.peg.3303 or 1124991.3.peg.3304.
- 2-Isopropylmaleate + H2O ⇌ 3-Carboxy-3-hydroxy-4-methylpentanoate in the cytosol. 2-isopropylmalate hydratase (EC 4.2.1.33), encoded by g.24411.CDS.3477 or g.24411.CDS.3418 or (g.24411.CDS.3418 and g.24411.CDS.3477).
- (R)-2,3-Dihydroxy-3-methylbutanoate + NADP+ ⇌ (S)-2-Acetolactate + H+ + NADPH in the cytosol. ketol-acid reductoisomerase (2,3-dihydroxy-3-methylbutanoate) (EC 1.1.1.383, 1.1.1.86), encoded by 1124991.3.peg.10.
- (S)-2-Acetolactate + Thiamine diphosphate ⇌ Hydroxy ethyl Thiamin diphosphate + pyruvate in the cytosol. 2-Acetolactate pyruvate-lyase (carboxylating) (EC 2.2.1.6), encoded by 1124991.3.peg.3092 or 1124991.3.peg.3093 or 1124991.3.peg.3311 or 1124991.3.peg.3312 or 1124991.3.peg.4 or 1124991.3.peg.5.
- 2-Oxobutanoate + Hydroxy ethyl Thiamin diphosphate ⇌ (S)-2-Aceto-2-hydroxybutanoate + Thiamine diphosphate in the cytosol. (S)-2-Aceto-2-hydroxybutanoate pyruvate-lyase (carboxylating), encoded by 1124991.3.peg.3092 or 1124991.3.peg.3093 or 1124991.3.peg.3311 or 1124991.3.peg.3312 or 1124991.3.peg.4 or 1124991.3.peg.5.
- (S)-2-Aceto-2-hydroxybutanoate ⇌ (R)-3-Hydroxy-3-methyl-2-oxopentanoate in the cytosol. (S)-2-Aceto-2-hydroxybutanoate isomerase, encoded by g.24411.CDS.382 or g.24411.CDS.382.
- (R)-2,3-Dihydroxy-3-methylpentanoate + NADP+ ⇌ (R)-3-Hydroxy-3-methyl-2-oxopentanoate + H+ + NADPH in the cytosol. (R)-2,3-Dihydroxy-3-methylpentanoate:NADP+ oxidoreductase, encoded by g.24411.CDS.382 or g.24411.CDS.382.
- (S)-2-Aceto-2-hydroxybutanoate + H+ + NADPH ⇌ (R)-2,3-Dihydroxy-3-methylpentanoate + NADP+ in the cytosol. ketol-acid reductoisomerase (2-Acetolactate) (EC 1.1.1.86), encoded by 1124991.3.peg.10.
- (R)-2,3-Dihydroxy-3-methylpentanoate → 3-methyl-2-oxopentanoate + H2O in the cytosol. Dihydroxy-acid dehydratase (2,3-dihydroxy-3-methylpentanoate) (EC 4.2.1.9), encoded by 1124991.3.peg.7.
- H+ + pyruvate + Thiamine diphosphate → CO2 + Hydroxy ethyl Thiamin diphosphate in the cytosol. pyruvatethiamin diphosphate acetaldehydetransferase, encoded by 1124991.3.peg.3092 or 1124991.3.peg.3093 or 1124991.3.peg.3311 or 1124991.3.peg.3312 or 1124991.3.peg.4 or 1124991.3.peg.5.
- S-Acetyldihydrolipoamide + Thiamine diphosphate → Hydroxy ethyl Thiamin diphosphate + lipoamide in the cytosol. Lipoamide synthase, encoded by g.24411.CDS.3199.
- (S)-2-Acetolactate ⇌ 2-Oxo-3-hydroxyisovalerate in the cytosol. (S)-2-Acetolactate isomerase, encoded by g.24411.CDS.382.
- (R)-2,3-Dihydroxy-3-methylbutanoate + NADP+ ⇌ 2-Oxo-3-hydroxyisovalerate + H+ + NADPH in the cytosol. ketol-acid reductoisomerase (2,3-dihydroxy-3-methylbutanoate), encoded by 1124991.3.peg.10.
- 2-methylacetoacetyl-CoA(4-) + CoA → Acetyl-CoA + Propanoyl-CoA in the cytosol. 2-Methylacetyl-CoA thiolase (EC 2.3.1.16, 2.3.1.9), encoded by g.24411.CDS.3596 or g.24411.CDS.198.